One subsystem of ecYeastGEM_LpH (SysBioChalmers/workshops), a genome-scale metabolic model of Saccharomyces cerevisiae S288C: 731 reactions and 29 genes (part 2 of 7).

- diglyceride (1-16:1, 2-16:1) [endoplasmic reticulum membrane] + phosphatidylethanolamine (1-18:1, 2-18:1) [endoplasmic reticulum membrane] + 0.080221 prot_P40345 [cytoplasm] => triglyceride (1-16:1, 2-16:1, 3-18:1) [endoplasmic reticulum membrane] + 1-acylglycerophosphoethanolamine (18:1) [endoplasmic reticulum membrane]. PE (1-18:1, 2-18:1) diacylglycerol (1-16:1, 2-16:1) acyltransferase, ER membrane (No1), encoded by LRO1 [YNR008W].
- triglyceride (1-16:1, 2-16:1, 3-18:1) [endoplasmic reticulum membrane] + 1-acylglycerophosphocholine (16:0) [endoplasmic reticulum membrane] + 0.080221 prot_P40345 [cytoplasm] => diglyceride (1-16:1, 2-16:1) [endoplasmic reticulum membrane] + phosphatidylcholine (1-16:0, 2-18:1) [endoplasmic reticulum membrane]. PC (1-16:0, 2-18:1) diacylglycerol (1-16:1, 2-16:1) acyltransferase, ER membrane (reversible) (No1), encoded by LRO1 [YNR008W].
- diglyceride (1-16:1, 2-16:1) [endoplasmic reticulum membrane] + phosphatidylcholine (1-16:0, 2-16:1) [endoplasmic reticulum membrane] + 0.080221 prot_P40345 [cytoplasm] => triglyceride (1-16:1, 2-16:1, 3-16:1) [endoplasmic reticulum membrane] + 1-acylglycerophosphocholine (16:0) [endoplasmic reticulum membrane]. PC (1-16:0, 2-16:1) diacylglycerol (1-16:1, 2-16:1) acyltransferase, ER membrane (No1), encoded by LRO1 [YNR008W].
- triglyceride (1-16:1, 2-16:1, 3-16:1) [endoplasmic reticulum membrane] + 1-acylglycerophosphocholine (16:1) [endoplasmic reticulum membrane] + 0.080221 prot_P40345 [cytoplasm] => diglyceride (1-16:1, 2-16:1) [endoplasmic reticulum membrane] + phosphatidylcholine (1-16:1, 2-16:1) [endoplasmic reticulum membrane]. PC (1-16:1, 2-16:1) diacylglycerol (1-16:1, 2-16:1) acyltransferase, ER membrane (reversible) (No1), encoded by LRO1 [YNR008W].
- diglyceride (1-16:1, 2-16:1) [endoplasmic reticulum membrane] + phosphatidylcholine (1-16:1, 2-16:1) [endoplasmic reticulum membrane] + 0.080221 prot_P40345 [cytoplasm] => triglyceride (1-16:1, 2-16:1, 3-16:1) [endoplasmic reticulum membrane] + 1-acylglycerophosphocholine (16:1) [endoplasmic reticulum membrane]. PC (1-16:1, 2-16:1) diacylglycerol (1-16:1, 2-16:1) acyltransferase, ER membrane (No1), encoded by LRO1 [YNR008W].
- triglyceride (1-16:1, 2-16:1, 3-16:1) [endoplasmic reticulum membrane] + 1-acylglycerophosphocholine (18:1) [endoplasmic reticulum membrane] + 0.080221 prot_P40345 [cytoplasm] => diglyceride (1-16:1, 2-16:1) [endoplasmic reticulum membrane] + phosphatidylcholine (1-18:1, 2-16:1) [endoplasmic reticulum membrane]. PC (1-18:1, 2-16:1) diacylglycerol (1-16:1, 2-16:1) acyltransferase, ER membrane (reversible) (No1), encoded by LRO1 [YNR008W].
- diglyceride (1-16:1, 2-16:1) [endoplasmic reticulum membrane] + phosphatidylcholine (1-18:0, 2-16:1) [endoplasmic reticulum membrane] + 0.080221 prot_P40345 [cytoplasm] => triglyceride (1-16:1, 2-16:1, 3-16:1) [endoplasmic reticulum membrane] + 1-acylglycerophosphocholine (18:0) [endoplasmic reticulum membrane]. PC (1-18:0, 2-16:1) diacylglycerol (1-16:1, 2-16:1) acyltransferase, ER membrane (No1), encoded by LRO1 [YNR008W].
- triglyceride (1-16:1, 2-16:1, 3-18:1) [endoplasmic reticulum membrane] + 1-acylglycerophosphocholine (18:0) [endoplasmic reticulum membrane] + 0.080221 prot_P40345 [cytoplasm] => diglyceride (1-16:1, 2-16:1) [endoplasmic reticulum membrane] + phosphatidylcholine (1-18:0, 2-18:1) [endoplasmic reticulum membrane]. PC (1-18:0, 2-18:1) diacylglycerol (1-16:1, 2-16:1) acyltransferase, ER membrane (reversible) (No1), encoded by LRO1 [YNR008W].
- diglyceride (1-16:1, 2-16:1) [endoplasmic reticulum membrane] + phosphatidylcholine (1-18:1, 2-16:1) [endoplasmic reticulum membrane] + 0.080221 prot_P40345 [cytoplasm] => triglyceride (1-16:1, 2-16:1, 3-16:1) [endoplasmic reticulum membrane] + 1-acylglycerophosphocholine (18:1) [endoplasmic reticulum membrane]. PC (1-18:1, 2-16:1) diacylglycerol (1-16:1, 2-16:1) acyltransferase, ER membrane (No1), encoded by LRO1 [YNR008W].
- triglyceride (1-16:1, 2-16:1, 3-18:1) [endoplasmic reticulum membrane] + 1-acylglycerophosphocholine (18:1) [endoplasmic reticulum membrane] + 0.080221 prot_P40345 [cytoplasm] => diglyceride (1-16:1, 2-16:1) [endoplasmic reticulum membrane] + phosphatidylcholine (1-18:1, 2-18:1) [endoplasmic reticulum membrane]. PC (1-18:1, 2-18:1) diacylglycerol (1-16:1, 2-16:1) acyltransferase, ER membrane (reversible) (No1), encoded by LRO1 [YNR008W].
- diglyceride (1-16:1, 2-16:1) [endoplasmic reticulum membrane] + phosphatidylcholine (1-16:0, 2-18:1) [endoplasmic reticulum membrane] + 0.080221 prot_P40345 [cytoplasm] => triglyceride (1-16:1, 2-16:1, 3-18:1) [endoplasmic reticulum membrane] + 1-acylglycerophosphocholine (16:0) [endoplasmic reticulum membrane]. PC (1-16:0, 2-18:1) diacylglycerol (1-16:1, 2-16:1) acyltransferase, ER membrane (No1), encoded by LRO1 [YNR008W].
- triglyceride (1-16:1, 2-16:1, 3-18:1) [endoplasmic reticulum membrane] + 1-acylglycerophosphocholine (16:1) [endoplasmic reticulum membrane] + 0.080221 prot_P40345 [cytoplasm] => diglyceride (1-16:1, 2-16:1) [endoplasmic reticulum membrane] + phosphatidylcholine (1-16:1, 2-18:1) [endoplasmic reticulum membrane]. PC (1-16:1, 2-18:1) diacylglycerol (1-16:1, 2-16:1) acyltransferase, ER membrane (reversible) (No1), encoded by LRO1 [YNR008W].
- diglyceride (1-16:1, 2-16:1) [endoplasmic reticulum membrane] + phosphatidylcholine (1-16:1, 2-18:1) [endoplasmic reticulum membrane] + 0.080221 prot_P40345 [cytoplasm] => triglyceride (1-16:1, 2-16:1, 3-18:1) [endoplasmic reticulum membrane] + 1-acylglycerophosphocholine (16:1) [endoplasmic reticulum membrane]. PC (1-16:1, 2-18:1) diacylglycerol (1-16:1, 2-16:1) acyltransferase, ER membrane (No1), encoded by LRO1 [YNR008W].
- triglyceride (1-18:0, 2-16:1, 3-16:1) [endoplasmic reticulum membrane] + 1-acylglycerophosphocholine (16:1) [endoplasmic reticulum membrane] + 0.080221 prot_P40345 [cytoplasm] => diglyceride (1-18:0, 2-16:1) [endoplasmic reticulum membrane] + phosphatidylcholine (1-16:1, 2-16:1) [endoplasmic reticulum membrane]. PC (1-16:1, 2-16:1) diacylglycerol (1-18:0, 2-16:1) acyltransferase, ER membrane (reversible) (No1), encoded by LRO1 [YNR008W].
- palmitoyl-CoA + diglyceride (1-18:0, 2-16:1) => pmet_r_2372 in the endoplasmic reticulum membrane. diacylglycerol acyltransferase (1-18:0, 2-16:1, 3-16:0), ER membrane (arm), encoded by ARE1 [YCR048W] or ARE2 [YNR019W] or DGA1 [YOR245C].
- 2.69e-08 prot_P25628 [cytoplasm] + pmet_r_2372 [endoplasmic reticulum membrane] => CoA [endoplasmic reticulum membrane] + triglyceride (1-18:0, 2-16:1, 3-16:0) [endoplasmic reticulum membrane]. diacylglycerol acyltransferase (1-18:0, 2-16:1, 3-16:0), ER membrane (No1), encoded by ARE1 [YCR048W].
- 2.69e-08 prot_P53629 [cytoplasm] + pmet_r_2372 [endoplasmic reticulum membrane] => CoA [endoplasmic reticulum membrane] + triglyceride (1-18:0, 2-16:1, 3-16:0) [endoplasmic reticulum membrane]. diacylglycerol acyltransferase (1-18:0, 2-16:1, 3-16:0), ER membrane (No2), encoded by ARE2 [YNR019W].
- 0.00030193 prot_Q08650 [cytoplasm] + pmet_r_2372 [endoplasmic reticulum membrane] => CoA [endoplasmic reticulum membrane] + triglyceride (1-18:0, 2-16:1, 3-16:0) [endoplasmic reticulum membrane]. diacylglycerol acyltransferase (1-18:0, 2-16:1, 3-16:0), ER membrane (No3), encoded by DGA1 [YOR245C].
- palmitoleoyl-CoA(4-) + diglyceride (1-18:0, 2-16:1) => pmet_r_2380 in the endoplasmic reticulum membrane. diacylglycerol acyltransferase (1-18:0, 2-16:1, 3-16:1), ER membrane (arm), encoded by ARE1 [YCR048W] or ARE2 [YNR019W] or DGA1 [YOR245C].
- 2.69e-08 prot_P25628 [cytoplasm] + pmet_r_2380 [endoplasmic reticulum membrane] => CoA [endoplasmic reticulum membrane] + triglyceride (1-18:0, 2-16:1, 3-16:1) [endoplasmic reticulum membrane]. diacylglycerol acyltransferase (1-18:0, 2-16:1, 3-16:1), ER membrane (No1), encoded by ARE1 [YCR048W].
- triglyceride (1-18:0, 2-16:1, 3-16:1) [endoplasmic reticulum membrane] + 1-acylglycerophosphoethanolamine (16:0) [endoplasmic reticulum membrane] + 0.080221 prot_P40345 [cytoplasm] => diglyceride (1-18:0, 2-16:1) [endoplasmic reticulum membrane] + phosphatidylethanolamine (1-16:0, 2-16:1) [endoplasmic reticulum membrane]. PE (1-16:0, 2-16:1) diacylglycerol (1-18:0, 2-16:1) acyltransferase, ER membrane (reversible) (No1), encoded by LRO1 [YNR008W].
- stearoyl-CoA + diglyceride (1-18:0, 2-16:1) => pmet_r_2388 in the endoplasmic reticulum membrane. diacylglycerol acyltransferase (1-18:0, 2-16:1, 3-18:0), ER membrane (arm), encoded by ARE1 [YCR048W] or ARE2 [YNR019W] or DGA1 [YOR245C].
- 2.69e-08 prot_P25628 [cytoplasm] + pmet_r_2388 [endoplasmic reticulum membrane] => CoA [endoplasmic reticulum membrane] + triglyceride (1-18:0, 2-16:1, 3-18:0) [endoplasmic reticulum membrane]. diacylglycerol acyltransferase (1-18:0, 2-16:1, 3-18:0), ER membrane (No1), encoded by ARE1 [YCR048W].
- 2.69e-08 prot_P53629 [cytoplasm] + pmet_r_2388 [endoplasmic reticulum membrane] => CoA [endoplasmic reticulum membrane] + triglyceride (1-18:0, 2-16:1, 3-18:0) [endoplasmic reticulum membrane]. diacylglycerol acyltransferase (1-18:0, 2-16:1, 3-18:0), ER membrane (No2), encoded by ARE2 [YNR019W].
- 0.00030193 prot_Q08650 [cytoplasm] + pmet_r_2388 [endoplasmic reticulum membrane] => CoA [endoplasmic reticulum membrane] + triglyceride (1-18:0, 2-16:1, 3-18:0) [endoplasmic reticulum membrane]. diacylglycerol acyltransferase (1-18:0, 2-16:1, 3-18:0), ER membrane (No3), encoded by DGA1 [YOR245C].
- oleoyl-CoA + diglyceride (1-18:0, 2-16:1) => pmet_r_2396 in the endoplasmic reticulum membrane. diacylglycerol acyltransferase (1-18:0, 2-16:1, 3-18:1), ER membrane (arm), encoded by ARE1 [YCR048W] or ARE2 [YNR019W] or DGA1 [YOR245C].
- 2.69e-08 prot_P25628 [cytoplasm] + pmet_r_2396 [endoplasmic reticulum membrane] => CoA [endoplasmic reticulum membrane] + triglyceride (1-18:0, 2-16:1, 3-18:1) [endoplasmic reticulum membrane]. diacylglycerol acyltransferase (1-18:0, 2-16:1, 3-18:1), ER membrane (No1), encoded by ARE1 [YCR048W].
- triglyceride (1-18:0, 2-16:1, 3-18:1) [endoplasmic reticulum membrane] + 1-acylglycerophosphoethanolamine (16:0) [endoplasmic reticulum membrane] + 0.080221 prot_P40345 [cytoplasm] => diglyceride (1-18:0, 2-16:1) [endoplasmic reticulum membrane] + phosphatidylethanolamine (1-16:0, 2-18:1) [endoplasmic reticulum membrane]. PE (1-16:0, 2-18:1) diacylglycerol (1-18:0, 2-16:1) acyltransferase, ER membrane (reversible) (No1), encoded by LRO1 [YNR008W].
- diglyceride (1-18:0, 2-16:1) [endoplasmic reticulum membrane] + phosphatidylethanolamine (1-16:0, 2-16:1) [endoplasmic reticulum membrane] + 0.080221 prot_P40345 [cytoplasm] => triglyceride (1-18:0, 2-16:1, 3-16:1) [endoplasmic reticulum membrane] + 1-acylglycerophosphoethanolamine (16:0) [endoplasmic reticulum membrane]. PE (1-16:0, 2-16:1) diacylglycerol (1-18:0, 2-16:1) acyltransferase, ER membrane (No1), encoded by LRO1 [YNR008W].
- triglyceride (1-18:0, 2-16:1, 3-16:1) [endoplasmic reticulum membrane] + 1-acylglycerophosphoethanolamine (16:1) [endoplasmic reticulum membrane] + 0.080221 prot_P40345 [cytoplasm] => diglyceride (1-18:0, 2-16:1) [endoplasmic reticulum membrane] + phosphatidylethanolamine (1-16:1, 2-16:1) [endoplasmic reticulum membrane]. PE (1-16:1, 2-16:1) diacylglycerol (1-18:0, 2-16:1) acyltransferase, ER membrane (reversible) (No1), encoded by LRO1 [YNR008W].
- diglyceride (1-18:0, 2-16:1) [endoplasmic reticulum membrane] + phosphatidylethanolamine (1-16:1, 2-16:1) [endoplasmic reticulum membrane] + 0.080221 prot_P40345 [cytoplasm] => triglyceride (1-18:0, 2-16:1, 3-16:1) [endoplasmic reticulum membrane] + 1-acylglycerophosphoethanolamine (16:1) [endoplasmic reticulum membrane]. PE (1-16:1, 2-16:1) diacylglycerol (1-18:0, 2-16:1) acyltransferase, ER membrane (No1), encoded by LRO1 [YNR008W].
- triglyceride (1-18:0, 2-16:1, 3-16:1) [endoplasmic reticulum membrane] + 1-acylglycerophosphoethanolamine (18:0) [endoplasmic reticulum membrane] + 0.080221 prot_P40345 [cytoplasm] => diglyceride (1-18:0, 2-16:1) [endoplasmic reticulum membrane] + phosphatidylethanolamine (1-18:0, 2-16:1) [endoplasmic reticulum membrane]. PE (1-18:0, 2-16:1) diacylglycerol (1-18:0, 2-16:1) acyltransferase, ER membrane (reversible) (No1), encoded by LRO1 [YNR008W].
- diglyceride (1-18:0, 2-16:1) [endoplasmic reticulum membrane] + phosphatidylethanolamine (1-18:0, 2-16:1) [endoplasmic reticulum membrane] + 0.080221 prot_P40345 [cytoplasm] => triglyceride (1-18:0, 2-16:1, 3-16:1) [endoplasmic reticulum membrane] + 1-acylglycerophosphoethanolamine (18:0) [endoplasmic reticulum membrane]. PE (1-18:0, 2-16:1) diacylglycerol (1-18:0, 2-16:1) acyltransferase, ER membrane (No1), encoded by LRO1 [YNR008W].
- triglyceride (1-18:0, 2-16:1, 3-16:1) [endoplasmic reticulum membrane] + 1-acylglycerophosphoethanolamine (18:1) [endoplasmic reticulum membrane] + 0.080221 prot_P40345 [cytoplasm] => diglyceride (1-18:0, 2-16:1) [endoplasmic reticulum membrane] + phosphatidylethanolamine (1-18:1, 2-16:1) [endoplasmic reticulum membrane]. PE (1-18:1, 2-16:1) diacylglycerol (1-18:0, 2-16:1) acyltransferase, ER membrane (reversible) (No1), encoded by LRO1 [YNR008W].
- diglyceride (1-18:0, 2-16:1) [endoplasmic reticulum membrane] + phosphatidylethanolamine (1-18:1, 2-16:1) [endoplasmic reticulum membrane] + 0.080221 prot_P40345 [cytoplasm] => triglyceride (1-18:0, 2-16:1, 3-16:1) [endoplasmic reticulum membrane] + 1-acylglycerophosphoethanolamine (18:1) [endoplasmic reticulum membrane]. PE (1-18:1, 2-16:1) diacylglycerol (1-18:0, 2-16:1) acyltransferase, ER membrane (No1), encoded by LRO1 [YNR008W].
- triglyceride (1-18:0, 2-16:1, 3-16:1) [endoplasmic reticulum membrane] + 1-acylglycerophosphocholine (16:0) [endoplasmic reticulum membrane] + 0.080221 prot_P40345 [cytoplasm] => diglyceride (1-18:0, 2-16:1) [endoplasmic reticulum membrane] + phosphatidylcholine (1-16:0, 2-16:1) [endoplasmic reticulum membrane]. PC (1-16:0, 2-16:1) diacylglycerol (1-18:0, 2-16:1) acyltransferase, ER membrane (reversible) (No1), encoded by LRO1 [YNR008W].
- diglyceride (1-18:0, 2-16:1) [endoplasmic reticulum membrane] + phosphatidylethanolamine (1-16:0, 2-18:1) [endoplasmic reticulum membrane] + 0.080221 prot_P40345 [cytoplasm] => triglyceride (1-18:0, 2-16:1, 3-18:1) [endoplasmic reticulum membrane] + 1-acylglycerophosphoethanolamine (16:0) [endoplasmic reticulum membrane]. PE (1-16:0, 2-18:1) diacylglycerol (1-18:0, 2-16:1) acyltransferase, ER membrane (No1), encoded by LRO1 [YNR008W].
- triglyceride (1-18:0, 2-16:1, 3-18:1) [endoplasmic reticulum membrane] + 1-acylglycerophosphoethanolamine (16:1) [endoplasmic reticulum membrane] + 0.080221 prot_P40345 [cytoplasm] => diglyceride (1-18:0, 2-16:1) [endoplasmic reticulum membrane] + phosphatidylethanolamine (1-16:1, 2-18:1) [endoplasmic reticulum membrane]. PE (1-16:1, 2-18:1) diacylglycerol (1-18:0, 2-16:1) acyltransferase, ER membrane (reversible) (No1), encoded by LRO1 [YNR008W].
- diglyceride (1-18:0, 2-16:1) [endoplasmic reticulum membrane] + phosphatidylethanolamine (1-16:1, 2-18:1) [endoplasmic reticulum membrane] + 0.080221 prot_P40345 [cytoplasm] => triglyceride (1-18:0, 2-16:1, 3-18:1) [endoplasmic reticulum membrane] + 1-acylglycerophosphoethanolamine (16:1) [endoplasmic reticulum membrane]. PE (1-16:1, 2-18:1) diacylglycerol (1-18:0, 2-16:1) acyltransferase, ER membrane (No1), encoded by LRO1 [YNR008W].
- triglyceride (1-18:0, 2-16:1, 3-18:1) [endoplasmic reticulum membrane] + 1-acylglycerophosphoethanolamine (18:0) [endoplasmic reticulum membrane] + 0.080221 prot_P40345 [cytoplasm] => diglyceride (1-18:0, 2-16:1) [endoplasmic reticulum membrane] + phosphatidylethanolamine (1-18:0, 2-18:1) [endoplasmic reticulum membrane]. PE (1-18:0, 2-18:1) diacylglycerol (1-18:0, 2-16:1) acyltransferase, ER membrane (reversible) (No1), encoded by LRO1 [YNR008W].
- diglyceride (1-18:0, 2-16:1) [endoplasmic reticulum membrane] + phosphatidylethanolamine (1-18:0, 2-18:1) [endoplasmic reticulum membrane] + 0.080221 prot_P40345 [cytoplasm] => triglyceride (1-18:0, 2-16:1, 3-18:1) [endoplasmic reticulum membrane] + 1-acylglycerophosphoethanolamine (18:0) [endoplasmic reticulum membrane]. PE (1-18:0, 2-18:1) diacylglycerol (1-18:0, 2-16:1) acyltransferase, ER membrane (No1), encoded by LRO1 [YNR008W].
- triglyceride (1-18:0, 2-16:1, 3-18:1) [endoplasmic reticulum membrane] + 1-acylglycerophosphoethanolamine (18:1) [endoplasmic reticulum membrane] + 0.080221 prot_P40345 [cytoplasm] => diglyceride (1-18:0, 2-16:1) [endoplasmic reticulum membrane] + phosphatidylethanolamine (1-18:1, 2-18:1) [endoplasmic reticulum membrane]. PE (1-18:1, 2-18:1) diacylglycerol (1-18:0, 2-16:1) acyltransferase, ER membrane (reversible) (No1), encoded by LRO1 [YNR008W].
- diglyceride (1-18:0, 2-16:1) [endoplasmic reticulum membrane] + phosphatidylethanolamine (1-18:1, 2-18:1) [endoplasmic reticulum membrane] + 0.080221 prot_P40345 [cytoplasm] => triglyceride (1-18:0, 2-16:1, 3-18:1) [endoplasmic reticulum membrane] + 1-acylglycerophosphoethanolamine (18:1) [endoplasmic reticulum membrane]. PE (1-18:1, 2-18:1) diacylglycerol (1-18:0, 2-16:1) acyltransferase, ER membrane (No1), encoded by LRO1 [YNR008W].
- triglyceride (1-18:0, 2-16:1, 3-18:1) [endoplasmic reticulum membrane] + 1-acylglycerophosphocholine (16:0) [endoplasmic reticulum membrane] + 0.080221 prot_P40345 [cytoplasm] => diglyceride (1-18:0, 2-16:1) [endoplasmic reticulum membrane] + phosphatidylcholine (1-16:0, 2-18:1) [endoplasmic reticulum membrane]. PC (1-16:0, 2-18:1) diacylglycerol (1-18:0, 2-16:1) acyltransferase, ER membrane (reversible) (No1), encoded by LRO1 [YNR008W].
- diglyceride (1-18:0, 2-16:1) [endoplasmic reticulum membrane] + phosphatidylcholine (1-16:0, 2-16:1) [endoplasmic reticulum membrane] + 0.080221 prot_P40345 [cytoplasm] => triglyceride (1-18:0, 2-16:1, 3-16:1) [endoplasmic reticulum membrane] + 1-acylglycerophosphocholine (16:0) [endoplasmic reticulum membrane]. PC (1-16:0, 2-16:1) diacylglycerol (1-18:0, 2-16:1) acyltransferase, ER membrane (No1), encoded by LRO1 [YNR008W].
- triglyceride (1-18:0, 2-16:1, 3-16:1) [endoplasmic reticulum membrane] + 1-acylglycerophosphocholine (18:0) [endoplasmic reticulum membrane] + 0.080221 prot_P40345 [cytoplasm] => diglyceride (1-18:0, 2-16:1) [endoplasmic reticulum membrane] + phosphatidylcholine (1-18:0, 2-16:1) [endoplasmic reticulum membrane]. PC (1-18:0, 2-16:1) diacylglycerol (1-18:0, 2-16:1) acyltransferase, ER membrane (reversible) (No1), encoded by LRO1 [YNR008W].
- diglyceride (1-18:0, 2-16:1) [endoplasmic reticulum membrane] + phosphatidylcholine (1-16:1, 2-16:1) [endoplasmic reticulum membrane] + 0.080221 prot_P40345 [cytoplasm] => triglyceride (1-18:0, 2-16:1, 3-16:1) [endoplasmic reticulum membrane] + 1-acylglycerophosphocholine (16:1) [endoplasmic reticulum membrane]. PC (1-16:1, 2-16:1) diacylglycerol (1-18:0, 2-16:1) acyltransferase, ER membrane (No1), encoded by LRO1 [YNR008W].
- triglyceride (1-18:0, 2-16:1, 3-16:1) [endoplasmic reticulum membrane] + 1-acylglycerophosphocholine (18:1) [endoplasmic reticulum membrane] + 0.080221 prot_P40345 [cytoplasm] => diglyceride (1-18:0, 2-16:1) [endoplasmic reticulum membrane] + phosphatidylcholine (1-18:1, 2-16:1) [endoplasmic reticulum membrane]. PC (1-18:1, 2-16:1) diacylglycerol (1-18:0, 2-16:1) acyltransferase, ER membrane (reversible) (No1), encoded by LRO1 [YNR008W].
- diglyceride (1-18:0, 2-16:1) [endoplasmic reticulum membrane] + phosphatidylcholine (1-18:0, 2-16:1) [endoplasmic reticulum membrane] + 0.080221 prot_P40345 [cytoplasm] => triglyceride (1-18:0, 2-16:1, 3-16:1) [endoplasmic reticulum membrane] + 1-acylglycerophosphocholine (18:0) [endoplasmic reticulum membrane]. PC (1-18:0, 2-16:1) diacylglycerol (1-18:0, 2-16:1) acyltransferase, ER membrane (No1), encoded by LRO1 [YNR008W].
- triglyceride (1-18:0, 2-16:1, 3-18:1) [endoplasmic reticulum membrane] + 1-acylglycerophosphocholine (18:0) [endoplasmic reticulum membrane] + 0.080221 prot_P40345 [cytoplasm] => diglyceride (1-18:0, 2-16:1) [endoplasmic reticulum membrane] + phosphatidylcholine (1-18:0, 2-18:1) [endoplasmic reticulum membrane]. PC (1-18:0, 2-18:1) diacylglycerol (1-18:0, 2-16:1) acyltransferase, ER membrane (reversible) (No1), encoded by LRO1 [YNR008W].
- diglyceride (1-18:0, 2-16:1) [endoplasmic reticulum membrane] + phosphatidylcholine (1-18:1, 2-16:1) [endoplasmic reticulum membrane] + 0.080221 prot_P40345 [cytoplasm] => triglyceride (1-18:0, 2-16:1, 3-16:1) [endoplasmic reticulum membrane] + 1-acylglycerophosphocholine (18:1) [endoplasmic reticulum membrane]. PC (1-18:1, 2-16:1) diacylglycerol (1-18:0, 2-16:1) acyltransferase, ER membrane (No1), encoded by LRO1 [YNR008W].
- triglyceride (1-18:0, 2-16:1, 3-18:1) [endoplasmic reticulum membrane] + 1-acylglycerophosphocholine (18:1) [endoplasmic reticulum membrane] + 0.080221 prot_P40345 [cytoplasm] => diglyceride (1-18:0, 2-16:1) [endoplasmic reticulum membrane] + phosphatidylcholine (1-18:1, 2-18:1) [endoplasmic reticulum membrane]. PC (1-18:1, 2-18:1) diacylglycerol (1-18:0, 2-16:1) acyltransferase, ER membrane (reversible) (No1), encoded by LRO1 [YNR008W].
- diglyceride (1-18:0, 2-16:1) [endoplasmic reticulum membrane] + phosphatidylcholine (1-16:0, 2-18:1) [endoplasmic reticulum membrane] + 0.080221 prot_P40345 [cytoplasm] => triglyceride (1-18:0, 2-16:1, 3-18:1) [endoplasmic reticulum membrane] + 1-acylglycerophosphocholine (16:0) [endoplasmic reticulum membrane]. PC (1-16:0, 2-18:1) diacylglycerol (1-18:0, 2-16:1) acyltransferase, ER membrane (No1), encoded by LRO1 [YNR008W].
- triglyceride (1-18:0, 2-16:1, 3-18:1) [endoplasmic reticulum membrane] + 1-acylglycerophosphocholine (16:1) [endoplasmic reticulum membrane] + 0.080221 prot_P40345 [cytoplasm] => diglyceride (1-18:0, 2-16:1) [endoplasmic reticulum membrane] + phosphatidylcholine (1-16:1, 2-18:1) [endoplasmic reticulum membrane]. PC (1-16:1, 2-18:1) diacylglycerol (1-18:0, 2-16:1) acyltransferase, ER membrane (reversible) (No1), encoded by LRO1 [YNR008W].
- diglyceride (1-18:0, 2-16:1) [endoplasmic reticulum membrane] + phosphatidylcholine (1-16:1, 2-18:1) [endoplasmic reticulum membrane] + 0.080221 prot_P40345 [cytoplasm] => triglyceride (1-18:0, 2-16:1, 3-18:1) [endoplasmic reticulum membrane] + 1-acylglycerophosphocholine (16:1) [endoplasmic reticulum membrane]. PC (1-16:1, 2-18:1) diacylglycerol (1-18:0, 2-16:1) acyltransferase, ER membrane (No1), encoded by LRO1 [YNR008W].
- triglyceride (1-18:1, 2-16:1, 3-16:1) [endoplasmic reticulum membrane] + 1-acylglycerophosphocholine (16:1) [endoplasmic reticulum membrane] + 0.080221 prot_P40345 [cytoplasm] => diglyceride (1-18:1, 2-16:1) [endoplasmic reticulum membrane] + phosphatidylcholine (1-16:1, 2-16:1) [endoplasmic reticulum membrane]. PC (1-16:1, 2-16:1) diacylglycerol (1-18:1, 2-16:1) acyltransferase, ER membrane (reversible) (No1), encoded by LRO1 [YNR008W].
- palmitoyl-CoA + diglyceride (1-18:1, 2-16:1) => pmet_r_2374 in the endoplasmic reticulum membrane. diacylglycerol acyltransferase (1-18:1, 2-16:1, 3-16:0), ER membrane (arm), encoded by ARE1 [YCR048W] or ARE2 [YNR019W] or DGA1 [YOR245C].
- 2.69e-08 prot_P25628 [cytoplasm] + pmet_r_2374 [endoplasmic reticulum membrane] => CoA [endoplasmic reticulum membrane] + triglyceride (1-18:1, 2-16:1, 3-16:0) [endoplasmic reticulum membrane]. diacylglycerol acyltransferase (1-18:1, 2-16:1, 3-16:0), ER membrane (No1), encoded by ARE1 [YCR048W].
- 2.69e-08 prot_P53629 [cytoplasm] + pmet_r_2374 [endoplasmic reticulum membrane] => CoA [endoplasmic reticulum membrane] + triglyceride (1-18:1, 2-16:1, 3-16:0) [endoplasmic reticulum membrane]. diacylglycerol acyltransferase (1-18:1, 2-16:1, 3-16:0), ER membrane (No2), encoded by ARE2 [YNR019W].
- 0.00030193 prot_Q08650 [cytoplasm] + pmet_r_2374 [endoplasmic reticulum membrane] => CoA [endoplasmic reticulum membrane] + triglyceride (1-18:1, 2-16:1, 3-16:0) [endoplasmic reticulum membrane]. diacylglycerol acyltransferase (1-18:1, 2-16:1, 3-16:0), ER membrane (No3), encoded by DGA1 [YOR245C].
- palmitoleoyl-CoA(4-) + diglyceride (1-18:1, 2-16:1) => pmet_r_2382 in the endoplasmic reticulum membrane. diacylglycerol acyltransferase (1-18:1, 2-16:1, 3-16:1), ER membrane (arm), encoded by ARE1 [YCR048W] or ARE2 [YNR019W] or DGA1 [YOR245C].
- 2.69e-08 prot_P25628 [cytoplasm] + pmet_r_2382 [endoplasmic reticulum membrane] => CoA [endoplasmic reticulum membrane] + triglyceride (1-18:1, 2-16:1, 3-16:1) [endoplasmic reticulum membrane]. diacylglycerol acyltransferase (1-18:1, 2-16:1, 3-16:1), ER membrane (No1), encoded by ARE1 [YCR048W].
- triglyceride (1-18:1, 2-16:1, 3-16:1) [endoplasmic reticulum membrane] + 1-acylglycerophosphoethanolamine (16:0) [endoplasmic reticulum membrane] + 0.080221 prot_P40345 [cytoplasm] => diglyceride (1-18:1, 2-16:1) [endoplasmic reticulum membrane] + phosphatidylethanolamine (1-16:0, 2-16:1) [endoplasmic reticulum membrane]. PE (1-16:0, 2-16:1) diacylglycerol (1-18:1, 2-16:1) acyltransferase, ER membrane (reversible) (No1), encoded by LRO1 [YNR008W].
- stearoyl-CoA + diglyceride (1-18:1, 2-16:1) => pmet_r_2390 in the endoplasmic reticulum membrane. diacylglycerol acyltransferase (1-18:1, 2-16:1, 3-18:0), ER membrane (arm), encoded by ARE1 [YCR048W] or ARE2 [YNR019W] or DGA1 [YOR245C].
- 2.69e-08 prot_P25628 [cytoplasm] + pmet_r_2390 [endoplasmic reticulum membrane] => CoA [endoplasmic reticulum membrane] + triglyceride (1-18:1, 2-16:1, 3-18:0) [endoplasmic reticulum membrane]. diacylglycerol acyltransferase (1-18:1, 2-16:1, 3-18:0), ER membrane (No1), encoded by ARE1 [YCR048W].
- 2.69e-08 prot_P53629 [cytoplasm] + pmet_r_2390 [endoplasmic reticulum membrane] => CoA [endoplasmic reticulum membrane] + triglyceride (1-18:1, 2-16:1, 3-18:0) [endoplasmic reticulum membrane]. diacylglycerol acyltransferase (1-18:1, 2-16:1, 3-18:0), ER membrane (No2), encoded by ARE2 [YNR019W].
- 0.00030193 prot_Q08650 [cytoplasm] + pmet_r_2390 [endoplasmic reticulum membrane] => CoA [endoplasmic reticulum membrane] + triglyceride (1-18:1, 2-16:1, 3-18:0) [endoplasmic reticulum membrane]. diacylglycerol acyltransferase (1-18:1, 2-16:1, 3-18:0), ER membrane (No3), encoded by DGA1 [YOR245C].
- oleoyl-CoA + diglyceride (1-18:1, 2-16:1) => pmet_r_2398 in the endoplasmic reticulum membrane. diacylglycerol acyltransferase (1-18:1, 2-16:1, 3-18:1), ER membrane (arm), encoded by ARE1 [YCR048W] or ARE2 [YNR019W] or DGA1 [YOR245C].
- 2.69e-08 prot_P25628 [cytoplasm] + pmet_r_2398 [endoplasmic reticulum membrane] => CoA [endoplasmic reticulum membrane] + triglyceride (1-18:1, 2-16:1, 3-18:1) [endoplasmic reticulum membrane]. diacylglycerol acyltransferase (1-18:1, 2-16:1, 3-18:1), ER membrane (No1), encoded by ARE1 [YCR048W].
- triglyceride (1-18:1, 2-16:1, 3-18:1) [endoplasmic reticulum membrane] + 1-acylglycerophosphoethanolamine (16:0) [endoplasmic reticulum membrane] + 0.080221 prot_P40345 [cytoplasm] => diglyceride (1-18:1, 2-16:1) [endoplasmic reticulum membrane] + phosphatidylethanolamine (1-16:0, 2-18:1) [endoplasmic reticulum membrane]. PE (1-16:0, 2-18:1) diacylglycerol (1-18:1, 2-16:1) acyltransferase, ER membrane (reversible) (No1), encoded by LRO1 [YNR008W].
- diglyceride (1-18:1, 2-16:1) [endoplasmic reticulum membrane] + phosphatidylethanolamine (1-16:0, 2-16:1) [endoplasmic reticulum membrane] + 0.080221 prot_P40345 [cytoplasm] => triglyceride (1-18:1, 2-16:1, 3-16:1) [endoplasmic reticulum membrane] + 1-acylglycerophosphoethanolamine (16:0) [endoplasmic reticulum membrane]. PE (1-16:0, 2-16:1) diacylglycerol (1-18:1, 2-16:1) acyltransferase, ER membrane (No1), encoded by LRO1 [YNR008W].
- triglyceride (1-18:1, 2-16:1, 3-16:1) [endoplasmic reticulum membrane] + 1-acylglycerophosphoethanolamine (16:1) [endoplasmic reticulum membrane] + 0.080221 prot_P40345 [cytoplasm] => diglyceride (1-18:1, 2-16:1) [endoplasmic reticulum membrane] + phosphatidylethanolamine (1-16:1, 2-16:1) [endoplasmic reticulum membrane]. PE (1-16:1, 2-16:1) diacylglycerol (1-18:1, 2-16:1) acyltransferase, ER membrane (reversible) (No1), encoded by LRO1 [YNR008W].
- diglyceride (1-18:1, 2-16:1) [endoplasmic reticulum membrane] + phosphatidylethanolamine (1-16:1, 2-16:1) [endoplasmic reticulum membrane] + 0.080221 prot_P40345 [cytoplasm] => triglyceride (1-18:1, 2-16:1, 3-16:1) [endoplasmic reticulum membrane] + 1-acylglycerophosphoethanolamine (16:1) [endoplasmic reticulum membrane]. PE (1-16:1, 2-16:1) diacylglycerol (1-18:1, 2-16:1) acyltransferase, ER membrane (No1), encoded by LRO1 [YNR008W].
- triglyceride (1-18:1, 2-16:1, 3-16:1) [endoplasmic reticulum membrane] + 1-acylglycerophosphoethanolamine (18:0) [endoplasmic reticulum membrane] + 0.080221 prot_P40345 [cytoplasm] => diglyceride (1-18:1, 2-16:1) [endoplasmic reticulum membrane] + phosphatidylethanolamine (1-18:0, 2-16:1) [endoplasmic reticulum membrane]. PE (1-18:0, 2-16:1) diacylglycerol (1-18:1, 2-16:1) acyltransferase, ER membrane (reversible) (No1), encoded by LRO1 [YNR008W].
- diglyceride (1-18:1, 2-16:1) [endoplasmic reticulum membrane] + phosphatidylethanolamine (1-18:0, 2-16:1) [endoplasmic reticulum membrane] + 0.080221 prot_P40345 [cytoplasm] => triglyceride (1-18:1, 2-16:1, 3-16:1) [endoplasmic reticulum membrane] + 1-acylglycerophosphoethanolamine (18:0) [endoplasmic reticulum membrane]. PE (1-18:0, 2-16:1) diacylglycerol (1-18:1, 2-16:1) acyltransferase, ER membrane (No1), encoded by LRO1 [YNR008W].
- triglyceride (1-18:1, 2-16:1, 3-16:1) [endoplasmic reticulum membrane] + 1-acylglycerophosphoethanolamine (18:1) [endoplasmic reticulum membrane] + 0.080221 prot_P40345 [cytoplasm] => diglyceride (1-18:1, 2-16:1) [endoplasmic reticulum membrane] + phosphatidylethanolamine (1-18:1, 2-16:1) [endoplasmic reticulum membrane]. PE (1-18:1, 2-16:1) diacylglycerol (1-18:1, 2-16:1) acyltransferase, ER membrane (reversible) (No1), encoded by LRO1 [YNR008W].
- diglyceride (1-18:1, 2-16:1) [endoplasmic reticulum membrane] + phosphatidylethanolamine (1-18:1, 2-16:1) [endoplasmic reticulum membrane] + 0.080221 prot_P40345 [cytoplasm] => triglyceride (1-18:1, 2-16:1, 3-16:1) [endoplasmic reticulum membrane] + 1-acylglycerophosphoethanolamine (18:1) [endoplasmic reticulum membrane]. PE (1-18:1, 2-16:1) diacylglycerol (1-18:1, 2-16:1) acyltransferase, ER membrane (No1), encoded by LRO1 [YNR008W].
- triglyceride (1-18:1, 2-16:1, 3-16:1) [endoplasmic reticulum membrane] + 1-acylglycerophosphocholine (16:0) [endoplasmic reticulum membrane] + 0.080221 prot_P40345 [cytoplasm] => diglyceride (1-18:1, 2-16:1) [endoplasmic reticulum membrane] + phosphatidylcholine (1-16:0, 2-16:1) [endoplasmic reticulum membrane]. PC (1-16:0, 2-16:1) diacylglycerol (1-18:1, 2-16:1) acyltransferase, ER membrane (reversible) (No1), encoded by LRO1 [YNR008W].
- diglyceride (1-18:1, 2-16:1) [endoplasmic reticulum membrane] + phosphatidylethanolamine (1-16:0, 2-18:1) [endoplasmic reticulum membrane] + 0.080221 prot_P40345 [cytoplasm] => triglyceride (1-18:1, 2-16:1, 3-18:1) [endoplasmic reticulum membrane] + 1-acylglycerophosphoethanolamine (16:0) [endoplasmic reticulum membrane]. PE (1-16:0, 2-18:1) diacylglycerol (1-18:1, 2-16:1) acyltransferase, ER membrane (No1), encoded by LRO1 [YNR008W].
- triglyceride (1-18:1, 2-16:1, 3-18:1) [endoplasmic reticulum membrane] + 1-acylglycerophosphoethanolamine (16:1) [endoplasmic reticulum membrane] + 0.080221 prot_P40345 [cytoplasm] => diglyceride (1-18:1, 2-16:1) [endoplasmic reticulum membrane] + phosphatidylethanolamine (1-16:1, 2-18:1) [endoplasmic reticulum membrane]. PE (1-16:1, 2-18:1) diacylglycerol (1-18:1, 2-16:1) acyltransferase, ER membrane (reversible) (No1), encoded by LRO1 [YNR008W].
- diglyceride (1-18:1, 2-16:1) [endoplasmic reticulum membrane] + phosphatidylethanolamine (1-16:1, 2-18:1) [endoplasmic reticulum membrane] + 0.080221 prot_P40345 [cytoplasm] => triglyceride (1-18:1, 2-16:1, 3-18:1) [endoplasmic reticulum membrane] + 1-acylglycerophosphoethanolamine (16:1) [endoplasmic reticulum membrane]. PE (1-16:1, 2-18:1) diacylglycerol (1-18:1, 2-16:1) acyltransferase, ER membrane (No1), encoded by LRO1 [YNR008W].
- triglyceride (1-18:1, 2-16:1, 3-18:1) [endoplasmic reticulum membrane] + 1-acylglycerophosphoethanolamine (18:0) [endoplasmic reticulum membrane] + 0.080221 prot_P40345 [cytoplasm] => diglyceride (1-18:1, 2-16:1) [endoplasmic reticulum membrane] + phosphatidylethanolamine (1-18:0, 2-18:1) [endoplasmic reticulum membrane]. PE (1-18:0, 2-18:1) diacylglycerol (1-18:1, 2-16:1) acyltransferase, ER membrane (reversible) (No1), encoded by LRO1 [YNR008W].
- diglyceride (1-18:1, 2-16:1) [endoplasmic reticulum membrane] + phosphatidylethanolamine (1-18:0, 2-18:1) [endoplasmic reticulum membrane] + 0.080221 prot_P40345 [cytoplasm] => triglyceride (1-18:1, 2-16:1, 3-18:1) [endoplasmic reticulum membrane] + 1-acylglycerophosphoethanolamine (18:0) [endoplasmic reticulum membrane]. PE (1-18:0, 2-18:1) diacylglycerol (1-18:1, 2-16:1) acyltransferase, ER membrane (No1), encoded by LRO1 [YNR008W].
- triglyceride (1-18:1, 2-16:1, 3-18:1) [endoplasmic reticulum membrane] + 1-acylglycerophosphoethanolamine (18:1) [endoplasmic reticulum membrane] + 0.080221 prot_P40345 [cytoplasm] => diglyceride (1-18:1, 2-16:1) [endoplasmic reticulum membrane] + phosphatidylethanolamine (1-18:1, 2-18:1) [endoplasmic reticulum membrane]. PE (1-18:1, 2-18:1) diacylglycerol (1-18:1, 2-16:1) acyltransferase, ER membrane (reversible) (No1), encoded by LRO1 [YNR008W].
- diglyceride (1-18:1, 2-16:1) [endoplasmic reticulum membrane] + phosphatidylethanolamine (1-18:1, 2-18:1) [endoplasmic reticulum membrane] + 0.080221 prot_P40345 [cytoplasm] => triglyceride (1-18:1, 2-16:1, 3-18:1) [endoplasmic reticulum membrane] + 1-acylglycerophosphoethanolamine (18:1) [endoplasmic reticulum membrane]. PE (1-18:1, 2-18:1) diacylglycerol (1-18:1, 2-16:1) acyltransferase, ER membrane (No1), encoded by LRO1 [YNR008W].
- triglyceride (1-18:1, 2-16:1, 3-18:1) [endoplasmic reticulum membrane] + 1-acylglycerophosphocholine (16:0) [endoplasmic reticulum membrane] + 0.080221 prot_P40345 [cytoplasm] => diglyceride (1-18:1, 2-16:1) [endoplasmic reticulum membrane] + phosphatidylcholine (1-16:0, 2-18:1) [endoplasmic reticulum membrane]. PC (1-16:0, 2-18:1) diacylglycerol (1-18:1, 2-16:1) acyltransferase, ER membrane (reversible) (No1), encoded by LRO1 [YNR008W].
- diglyceride (1-18:1, 2-16:1) [endoplasmic reticulum membrane] + phosphatidylcholine (1-16:0, 2-16:1) [endoplasmic reticulum membrane] + 0.080221 prot_P40345 [cytoplasm] => triglyceride (1-18:1, 2-16:1, 3-16:1) [endoplasmic reticulum membrane] + 1-acylglycerophosphocholine (16:0) [endoplasmic reticulum membrane]. PC (1-16:0, 2-16:1) diacylglycerol (1-18:1, 2-16:1) acyltransferase, ER membrane (No1), encoded by LRO1 [YNR008W].

Subsystem: Glycerolipid metabolism